Purine and Pyrimidine Biosynthesis in Escherichia coli (genome 562.46712)
Subsystem of BiGGr 562_46712, a genome-scale metabolic model of Escherichia coli (genome 562.46712). It holds 26 reactions and 21 genes.
The model file names no subsystems; reactions are grouped by the subsystem or pathway that their identifiers have in BiGG, VMH, KEGG or MetaCyc, so a group may be only a fragment of its pathway.

reaction | equation | compartment | EC | gene rule | PMID
dihydroorotase | (S)-dihydroorotate + water ⇌ N-carbamoyl-L-aspartate(2-) + hydron | cytosol | 3.5.2.3 | HACGFLCL_03459 | -
orotidine-5'-phosphate decarboxylase | hydron + orotidine 5'-phosphate(3-) → carbon dioxide + uridine 5'-monophosphate(2-) | cytosol | 4.1.1.23 | HACGFLCL_03028 | -
GMP reductase | guanosine 5'-monophosphate(2-) + 2 hydron + NADPH(4-) → IMP(2-) + NADP(3-) + ammonium | cytosol | 1.7.1.7 | HACGFLCL_04717 | -
IMP cyclohydrolase | water + IMP(2-) ⇌ 5-formamido-1-(5-phospho-D-ribosyl)imidazole-4-carboxamide(2-) | cytosol | 2.1.2.3, 3.5.4.10 | HACGFLCL_05231 | -
phosphoribosylaminoimidazolecarboxamide formyltransferase | (6R)-10-formyltetrahydrofolate(2-) + 5-amino-1-(5-phospho-D-ribosyl)imidazole-4-carboxamide(2-) ⇌ 5-formamido-1-(5-phospho-D-ribosyl)imidazole-4-carboxamide(2-) + (6S)-5,6,7,8-tetrahydrofolate(2-) | cytosol | 2.1.2.3 | HACGFLCL_05231 | -
phosphoribosylglycinamide formyltransferase | (6R)-10-formyltetrahydrofolate(2-) + N(1)-(5-phospho-beta-D-ribosyl)glycinamide(1-) ⇌ N(2)-formyl-N(1)-(5-phospho-beta-D-ribosyl)glycinamide(2-) + hydron + (6S)-5,6,7,8-tetrahydrofolate(2-) | cytosol | 2.1.2.2 | HACGFLCL_01346 | -
phosphoribosylformylglycinamidine synthase | ATP(4-) + N(2)-formyl-N(1)-(5-phospho-beta-D-ribosyl)glycinamide(2-) + L-glutamine + water → ADP(3-) + 2-formamido-N(1)-(5-O-phosphonato-beta-D-ribosyl)acetamidine + L-glutamate(1-) + hydron + hydrogenphosphate | cytosol | 6.3.5.3 | HACGFLCL_01280 | -
phosphoribosylglycinamide synthase | ATP(4-) + glycine + 5-phospho-beta-D-ribosylaminium(1-) ⇌ ADP(3-) + N(1)-(5-phospho-beta-D-ribosyl)glycinamide(1-) + hydron + hydrogenphosphate | cytosol | 6.3.4.13 | HACGFLCL_05232 | -
GAR transformylase-T | ATP(4-) + formate + N(1)-(5-phospho-beta-D-ribosyl)glycinamide(1-) → ADP(3-) + N(2)-formyl-N(1)-(5-phospho-beta-D-ribosyl)glycinamide(2-) + hydron + hydrogenphosphate | cytosol | 2.1.2, 2.1.2.- | HACGFLCL_02313 | -
IMP dehydrogenase | water + IMP(2-) + NAD(1-) → hydron + NADH(2-) + 5'-xanthylate(2-) | cytosol | 1.1.1.205 | HACGFLCL_01337 | -
GMP synthase | ATP(4-) + L-glutamine + water + 5'-xanthylate(2-) → adenosine 5'-monophosphate(2-) + L-glutamate(1-) + guanosine 5'-monophosphate(2-) + 2 hydron + diphosphate(3-) | cytosol | 6.3.5.2 | HACGFLCL_01338 | -
adenylsuccinate lyase | N(6)-(1,2-dicarboxylatoethyl)-AMP(4-) ⇌ adenosine 5'-monophosphate(2-) + fumarate(2-) | cytosol | 4.3.2.2 | HACGFLCL_03256 | -
adenylosuccinate lyase | SAICAR(4-) ⇌ 5-amino-1-(5-phospho-D-ribosyl)imidazole-4-carboxamide(2-) + fumarate(2-) | cytosol | 4.3.2.2 | HACGFLCL_03256 | -
Fumarate dependent DHORD | (S)-dihydroorotate + fumarate(2-) → orotate + succinate(2-) | cytosol | 1.3.98.1 | - | -
orotate phosphoribosyltransferase | orotidine 5'-phosphate(3-) + diphosphate(3-) ⇌ orotate + 5-O-phosphonato-alpha-D-ribofuranosyl diphosphate(5-) | cytosol | 2.4.2.10 | HACGFLCL_00157 | -
glutamine phosphoribosyldiphosphate amidotransferase | L-glutamine + water + 5-O-phosphonato-alpha-D-ribofuranosyl diphosphate(5-) → L-glutamate(1-) + diphosphate(3-) + 5-phospho-beta-D-ribosylaminium(1-) | cytosol | 2.4.2.14 | HACGFLCL_01598 | -
GMP synthase | ATP(4-) + ammonium + 5'-xanthylate(2-) → adenosine 5'-monophosphate(2-) + guanosine 5'-monophosphate(2-) + 2 hydron + diphosphate(3-) | cytosol | 6.3.5.2 | HACGFLCL_01338 | -
adenylosuccinate synthase | L-aspartate(1-) + GTP(4-) + IMP(2-) → N(6)-(1,2-dicarboxylatoethyl)-AMP(4-) + GDP(3-) + 2 hydron + hydrogenphosphate | cytosol | 6.3.4.4 | HACGFLCL_05032 | -
dihydroorotic acid (menaquinone-8) | (S)-dihydroorotate + menaquinone-8 → menaquinol-8 + orotate | cytosol | - | HACGFLCL_03748 | -
phosphoribosylaminoimidazole carboxylase (mutase rxn) | 5-amino-1-(5-phosphonato-D-ribosyl)imidazole-4-carboxylate ⇌ 5-carboxylatoamino-1-(5-O-phosphonato-D-ribosyl)imidazole(3-) | cytosol | 5.4.99.18 | HACGFLCL_04209 | -
dihydoorotic acid dehydrogenase (quinone8) | (S)-dihydroorotate + ubiquinone-8 → orotate + ubiquinol-8 | cytosol | - | HACGFLCL_03748 | -
CTP synthase (glutamine) | ATP(4-) + L-glutamine + water + UTP(4-) → ADP(3-) + CTP(4-) + L-glutamate(1-) + 2 hydron + hydrogenphosphate | cytosol | 6.3.4.2 | HACGFLCL_01054 | -
phosphoribosylaminoimidazolesuccinocarboxamide synthase | 5-amino-1-(5-phosphonato-D-ribosyl)imidazole-4-carboxylate + L-aspartate(1-) + ATP(4-) → SAICAR(4-) + ADP(3-) + hydron + hydrogenphosphate | cytosol | 6.3.2.6 | HACGFLCL_01371 | -
yUMP synthetase | D-ribofuranose 5-phosphate(2-) + uracil ⇌ water + pseudouridine 5'-phosphate(2-) | cytosol | - | HACGFLCL_01740 | -
pseudouridine kinase | ATP(4-) + pseudouridine → ADP(3-) + hydron + pseudouridine 5'-phosphate(2-) | cytosol | - | HACGFLCL_01739 | -
Purine Nucleoside Phorphoramidase | N(epsilon)-(5'-guanylyl)-N(alpha)-acetyl-L-lysine methyl ester(1-) + water → guanosine 5'-monophosphate(2-) + N(alpha)-acetyl-L-lysine methyl ester(1+) | cytosol | - | HACGFLCL_03419 | -

Genes: HACGFLCL_03459, HACGFLCL_03028, HACGFLCL_03748, HACGFLCL_00157, HACGFLCL_05231, HACGFLCL_01337, HACGFLCL_04209, HACGFLCL_03256, HACGFLCL_01054, HACGFLCL_05032, HACGFLCL_01338, HACGFLCL_02313, HACGFLCL_01598, HACGFLCL_04717, HACGFLCL_01346, HACGFLCL_05232, HACGFLCL_01280, HACGFLCL_01371, HACGFLCL_01740, HACGFLCL_01739, HACGFLCL_03419